# Bacterial secretion system - Leptospira interrogans serovar Linhai
KEGG pathway lis03070
Organism: Leptospira interrogans serovar Linhai (Prokaryotes > Bacteria > Spirochaetota > Leptospira)
Derived from the reference map by orthology, which does not show that the pathway is active here.
Class: Environmental Information Processing > Membrane transport

## Genes
- tolC5 (LIL_13234): TolC-like outer membrane protein [K12340]
- gspD (LIL_11690): type II secretory pathway component protein D [K02453]
- gspC (LIL_11689): type II secretory pathway component protein C [K02452]
- gspF (LIL_11692): type II secretory pathway component protein F [K02455]
- gspG (LIL_11693): type II secretory pathway component protein G [K02456]
- LIL_11694: hypothetical protein [K02457]
- LIL_11695: hypothetical protein [K02458]
- pulG (LIL_11696): type II secretory pathway component [K02459]
- pulK (LIL_11697): type II secretion pathway related protein etpK-like protein [K02460]
- LIL_11698: actin-like ATPase involved in cell division [K02461]
- gspE (LIL_11691): type II secretory pathway ATPase protein E [K02454; EC 7.4.2.8]
- secD (LIL_11079): preprotein translocase subunit SecD [K03072]
- secF (LIL_11080): preprotein translocase subunit SecF [K03074]
- secE (LIL_10764): preprotein translocase subunit SecE [K03073]
- secG (LIL_12227): preprotein translocase subunit SecG [K03075]
- secY (LIL_12947): preprotein translocase subunit SecY [K03076]
- yajC (LIL_11077): preprotein translocase subunit YajC [K03210]
- yidC (LIL_10154): preprotein translocase subunit YidC [K03217]
- secA (LIL_12065): preprotein translocase subunit SecA [K03070; EC 7.4.2.8]
- tatA (LIL_12100): sec-independent protein translocase [K03116]
- tatC (LIL_12101): sec-independent protein translocase [K03118]
